Pathway: Metabolic pathways - Tachyglossus aculeatus (Australian echidna) (part 12 of 13)
KEGG pathway tacu01100
Organism: Tachyglossus aculeatus (Australian echidna) (Eukaryotes > Animals > Mammals > Monotremata)
Projected from a reference pathway through KEGG orthologs, so not all of it need apply to this organism.
Only part of this genome's gene assignments is listed here.

## Further reactions
- 5-Hydroxyindoleacetaldehyde <=> Serotonin. Serotonin + H2O + Oxygen <=> 5-Hydroxyindoleacetaldehyde + Ammonia + Hydrogen peroxide (R02908, EC 1.4.3.4). Catalysed by monoamine oxidase: MAOA, 119940154.
- Pantetheine <=> Pantetheine 4'-phosphate. ATP + Pantetheine <=> ADP + Pantetheine 4'-phosphate (R02971, EC 2.7.1.33). Catalysed by type II pantothenate kinase: PANK1, PANK3.
- Pantetheine <=> Pantothenate. Pantetheine + H2O <=> Pantothenate + Cysteamine (R02973, EC 3.5.1.92). Catalysed by pantetheine hydrolase: VNN2 (119921551), VNN1 (119946082), 119948045.
- Leukotriene B4 <=> Leukotriene A4. Leukotriene A4 + H2O <=> Leukotriene B4 (R03057, EC 3.3.2.6). Catalysed by leukotriene-A4 hydrolase: LTA4H (119936905).
- Leukotriene A4 <=> 5(S)-HPETE. 5(S)-HPETE <=> Leukotriene A4 + H2O (R03058, EC 1.13.11.34). Catalysed by arachidonate 5-lipoxygenase: ALOX5 (119925534).
- 5(S)-HPETE <=> Arachidonate. Arachidonate + Oxygen <=> 5(S)-HPETE (R01595, EC 1.13.11.34). Catalysed by arachidonate 5-lipoxygenase: ALOX5.
- 5(S)-HPETE <=> 5(S)-HETE. 2 Glutathione + 5(S)-HPETE <=> Glutathione disulfide + 5(S)-HETE + H2O (R07034, EC 1.11.1.12). Catalysed by phospholipid-hydroperoxide glutathione peroxidase: GPX4.
- Leukotriene C4 <=> Leukotriene A4. Leukotriene A4 + Glutathione <=> Leukotriene C4 (R03059, EC 4.4.1.20). Catalysed by leukotriene-C4 synthase: LTC4S (119949644).
- N-Formyl-L-aspartate <=> L-Aspartate. N-Formyl-L-aspartate + H2O <=> Formate + L-Aspartate (R00526, EC 3.5.1.15). Catalysed by aspartoacylase: ASPA.
- 4-Trimethylammoniobutanal <=> 4-Trimethylammoniobutanoate. 4-Trimethylammoniobutanal + NAD+ + H2O <=> 4-Trimethylammoniobutanoate + NADH + H+ (R03283, EC 1.2.1.3, 1.2.1.47). Catalysed by aldehyde dehydrogenase (NAD+): ALDH16A1, ALDH3A2, 119942005, 119942323, ALDH1B1; aldehyde dehydrogenase family 9 member A1: ALDH9A1; aldehyde dehydrogenase family 7 member A1: ALDH7A1.
- 4-Trimethylammoniobutanoate <=> Carnitine. 4-Trimethylammoniobutanoate + 2-Oxoglutarate + Oxygen <=> Carnitine + Succinate + CO2 (R02397, EC 1.14.11.1). Catalysed by gamma-butyrobetaine dioxygenase: BBOX1 (119943509).
- Pseudouridine <=> Pseudouridine 5'-phosphate. ATP + Pseudouridine <=> ADP + Pseudouridine 5'-phosphate (R03315, EC 2.7.1.83). Catalysed by pseudouridylate synthase / pseudouridine kinase: 119935173.
- D-myo-Inositol 1,3-bisphosphate <=> Inositol 1-phosphate. D-myo-Inositol 1,3-bisphosphate + H2O <=> Inositol 1-phosphate + Orthophosphate (R03330, EC 3.1.3.64). Catalysed by myotubularin: MTM1.
- Protein lysine <=> Procollagen 5-hydroxy-L-lysine. Protein lysine + 2-Oxoglutarate + Oxygen <=> Procollagen 5-hydroxy-L-lysine + Succinate + CO2 (R03376, EC 1.14.11.4). Catalysed by procollagen-lysine,2-oxoglutarate 5-dioxygenase 1: PLOD1 (119928258); procollagen-lysine,2-oxoglutarate 5-dioxygenase 2: PLOD2 (119930397); lysyl hydroxylase/galactosyltransferase/glucosyltransferase: PLOD3 (119947299).
- Procollagen 5-hydroxy-L-lysine <=> 5-(D-Galactosyloxy)-L-lysine-procollagen. UDP-alpha-D-galactose + Procollagen 5-hydroxy-L-lysine <=> UDP + 5-(D-Galactosyloxy)-L-lysine-procollagen (R03380, EC 2.4.1.50). Catalysed by collagen beta-1,O-galactosyltransferase: COLGALT2 (119938398), COLGALT1 (119949324); lysyl hydroxylase/galactosyltransferase/glucosyltransferase: PLOD3.
- L-Hydroxylysine <=> 5-Phosphooxy-L-lysine. GTP + L-Hydroxylysine <=> GDP + 5-Phosphooxy-L-lysine (R03378, EC 2.7.1.81). Catalysed by hydroxylysine kinase: HYKK (119945785).
- 5-Phosphooxy-L-lysine <=> L-2-Aminoadipate 6-semialdehyde. 5-Phosphooxy-L-lysine + H2O <=> L-2-Aminoadipate 6-semialdehyde + Ammonia + Orthophosphate (R10270, EC 4.2.3.134). Catalysed by 5-phosphonooxy-L-lysine phospho-lyase: PHYKPL (119949100).
- 1-(1-Alkenyl)-sn-glycero-3-phosphoethanolamine <=> sn-Glycero-3-phosphoethanolamine. 1-(1-Alkenyl)-sn-glycero-3-phosphoethanolamine + H2O <=> Aldehyde + sn-Glycero-3-phosphoethanolamine (R03415, EC 3.3.2.2). Catalysed by alkenylglycerophosphocholine hydrolase: TMEM86B (119933546), TMEM86A (119943494).
- N6,N6,N6-Trimethyl-L-lysine <=> (3S)-3-Hydroxy-N6,N6,N6-trimethyl-L-lysine. N6,N6,N6-Trimethyl-L-lysine + 2-Oxoglutarate + Oxygen <=> (3S)-3-Hydroxy-N6,N6,N6-trimethyl-L-lysine + Succinate + CO2 (R03451, EC 1.14.11.8). Catalysed by trimethyllysine dioxygenase: TMLHE (119930105).
- 1D-myo-Inositol 3,4,5,6-tetrakisphosphate <=> 1D-myo-Inositol 1,3,4,5,6-pentakisphosphate. ATP + 1D-myo-Inositol 3,4,5,6-tetrakisphosphate <=> ADP + 1D-myo-Inositol 1,3,4,5,6-pentakisphosphate (R03479, EC 2.7.1.134). Catalysed by inositol-1,3,4-trisphosphate 5/6-kinase / inositol-tetrakisphosphate 1-kinase: ITPK1.
- Phylloquinone <=> Vitamin K1 epoxide. Phylloquinone + Oxidized dithiothreitol + H2O <=> Vitamin K1 epoxide + Dithiothreitol (R03511, EC 1.17.4.4). Catalysed by vitamin-K-epoxide reductase (warfarin-sensitive): VKORC1L1 (119939524), VKORC1 (119942068).
- Vitamin K1 epoxide <=> Phylloquinol. Gla protein + Vitamin K1 epoxide + H2O <=> Gla protein precursor + Phylloquinol + CO2 + Oxygen (R05144, EC 4.1.1.90). Catalysed by vitamin K-dependent gamma-carboxylase: GGCX (119934445).
- 2-Hydroxyglutarate <=> 2-Oxoglutarate. 2-Hydroxyglutarate + FAD <=> 2-Oxoglutarate + FADH2 (R03534, EC 1.1.99.2). Catalysed by 2-hydroxyglutarate dehydrogenase: L2HGDH (119937103).
- Carbamate <=> Carbamoyl phosphate. ATP + Carbamate <=> ADP + Carbamoyl phosphate (R01395, EC 6.3.5.5). Catalysed by carbamoyl-phosphate synthase / aspartate carbamoyltransferase / dihydroorotase: CAD.
- L-Selenocysteine <=> L-Alanine + Hydrogen selenide. L-Selenocysteine + Reduced acceptor <=> Hydrogen selenide + L-Alanine + Acceptor (R03599, EC 4.4.1.16). Catalysed by selenocysteine lyase: SCLY (119930555).
- Hydrogen selenide <=> Selenophosphoric acid. ATP + Hydrogen selenide + H2O <=> AMP + Selenophosphoric acid + Orthophosphate (R03595, EC 2.7.9.3). Catalysed by selenide, water dikinase: SEPHS1 (119921011), 119930091.
- Selenophosphoric acid <=> L-Selenocysteinyl-tRNA(Sec). O-Phosphoseryl-tRNA(Sec) + Selenophosphoric acid + H2O <=> L-Selenocysteinyl-tRNA(Sec) + 2 Orthophosphate (R08224, EC 2.9.1.2). Catalysed by O-phospho-L-seryl-tRNASec:L-selenocysteinyl-tRNA synthase: SEPSECS (119933035).
- Linoleate <=> Phosphatidylcholine. Phosphatidylcholine + H2O <=> 1-Acyl-sn-glycero-3-phosphocholine + Linoleate (R07064, EC 3.1.1.4). Catalysed by phospholipase B1, membrane-associated: PLB1; cytosolic phospholipase A2: PLA2G4F, PLA2G4D, PLA2G4E, 119920908, PLA2G4A, PLA2G4C; calcium-independent phospholipase A2: PLA2G6; HRAS-like suppressor 3: 119943410.
- Glutaminyl-tRNA <=> L-Glutamine. ATP + L-Glutamine + tRNA(Gln) <=> AMP + Diphosphate + Glutaminyl-tRNA (R03652, EC 6.1.1.18). Catalysed by glutaminyl-tRNA synthetase: QARS1 (119919566).
- L-Dopachrome <=> 5,6-Dihydroxyindole-2-carboxylate (R03673, EC 5.3.3.12). Catalysed by dopachrome tautomerase: DCT (119939451).
- 5,6-Dihydroxyindole-2-carboxylate <=> 5,6-Indolequinone-2-carboxylic acid. 2 5,6-Dihydroxyindole-2-carboxylate + Oxygen <=> 2 5,6-Indolequinone-2-carboxylic acid + 2 H2O (R08965, EC 1.14.18.-). Catalysed by tyrosinase-related protein 1: TYRP1 (119947865).
- 5,6-Dihydroxyindole <=> Indole-5,6-quinone. 2 5,6-Dihydroxyindole + Oxygen <=> 2 Indole-5,6-quinone + 2 H2O (R04884, EC 1.14.18.1). Catalysed by tyrosinase: TYR.
- 2-Dehydro-3-deoxy-L-fuconate <=> L-Fuconate. L-Fuconate <=> 2-Dehydro-3-deoxy-L-fuconate + H2O (R03688, EC 4.2.1.68). Catalysed by L-fuconate dehydratase: ENOSF1 (119928269).
- Aminoacetone <=> Methylglyoxal. Aminoacetone + H2O + Oxygen <=> Methylglyoxal + Ammonia + Hydrogen peroxide (R02529, EC 1.4.3.21, 1.4.3.4). Catalysed by monoamine oxidase: MAOA, 119940154; primary-amine oxidase: 119934816.
- Linoleoyl-CoA <=> gamma-Linolenoyl-CoA. Linoleoyl-CoA + 2 Ferrocytochrome b5 + Oxygen + 2 H+ <=> gamma-Linolenoyl-CoA + 2 Ferricytochrome b5 + 2 H2O (R03814, EC 1.14.19.3). Catalysed by acyl-CoA 6-desaturase (Delta-6 desaturase): FADS2 (119943637).
- Phylloquinone <=> Phylloquinol. Phylloquinone + NADH + H+ <=> Phylloquinol + NAD+ (R03816, EC 1.6.5.2). Catalysed by NAD(P)H dehydrogenase (quinone): NQO1.
- Tryparedoxin <=> Tryparedoxin disulfide. 2'-Deoxyribonucleoside diphosphate + Tryparedoxin disulfide + H2O <=> Ribonucleoside diphosphate + Tryparedoxin (R08363, EC 1.17.4.1). Catalysed by ribonucleoside-diphosphate reductase subunit M1: RRM1; ribonucleoside-diphosphate reductase subunit M2: RRM2B, RRM2.
- Protein lysine <=> Protein N6-methyl-L-lysine. Protein lysine + S-Adenosyl-L-methionine <=> Protein N6-methyl-L-lysine + S-Adenosyl-L-homocysteine (R03875, EC 2.1.1.354, 2.1.1.355, 2.1.1.356, 2.1.1.357, 2.1.1.359, 2.1.1.360, 2.1.1.361, 2.1.1.364, 2.1.1.367, 2.1.1.370, 2.1.1.371, 2.1.1.60). Catalysed by [histone H3]-lysine9 N-methyltransferase (ecotropic virus integration site 1 protein): 119926530, MECOM (119932251); [histone H3]-lysine4 N-trimethyltransferase ASH1L: ASH1L (119947023); [histone H3]-lysine4 N-trimethyltransferase MLL1: KMT2A (119934755); [histone H3]-lysine4 N-trimethyltransferase MLL2: KMT2D (119932914); [histone H3]-lysine4 N-trimethyltransferase MLL3: KMT2C (119936123); [histone H3]-lysine4 N-trimethyltransferase MLL5: KMT2E (119920774); [histone H3]-lysine9 N-trimethyltransferase SUV39H: SUV39H2 (119920801), SUV39H1 (119929743); [histone H3]-lysine9 N-trimethyltransferase EHMT: EHMT1 (119946474), EHMT2 (119946760); [histone H3]-lysine4 N-trimethyltransferase SETD1: SETD1B (119942292), SETD1A (119942581); [histone H3]-lysine36 N-trimethyltransferase: SETD2 (119936065); [histone H3]-lysine4 N-dimethyltransferase / [histone H3]-lysine27 N-dimethyltransferase: NSD3 (119928212); [histone H3]-lysine4/36 N-trimethyltransferase SMYD: SMYD1 (119933408), SMYD2 (119940633), SMYD3 (119940783); [histone H3]-lysine79 N-trimethyltransferase: DOT1L (119950102); [histone H4]-lysine20 N-methyltransferase SETD8: KMT5A (119942710); [histone H3]-lysine27 N-trimethyltransferase EZH2: EZH2 (119940295); [histone H3]-lysine4 N-methyltransferase: SETD7 (119935581); [histone H3]-lysine9 N-trimethyltransferase PRDM2: PRDM2 (119928725); [histone H3]-lysine36 N-dimethyltransferase SETMAR: 119949894; [histone H3]-lysine4 N-trimethyltransferase MLL4: KMT2B (119946179); [histone H3]-lysine36 N-dimethyltransferase NSD1: NSD1 (119949626); [histone H3]-lysine27 N-trimethyltransferase EZH1: EZH1 (119934428); [histone H3]-lysine9 N-trimethyltransferase SETDB2: SETDB2 (119941585); calmodulin-lysine N-methyltransferase: CAMKMT (119932398); [histone H4]-lysine20 N-methyltransferase PRDM6: PRDM6 (119948152); [histone H3]-lysine9 N-methyltransferase: PRDM16 (119928300).
- Protein N6-methyl-L-lysine <=> Protein N6,N6-dimethyl-L-lysine. S-Adenosyl-L-methionine + Protein N6-methyl-L-lysine <=> S-Adenosyl-L-homocysteine + Protein N6,N6-dimethyl-L-lysine (R04866, EC 2.1.1.354, 2.1.1.355, 2.1.1.356, 2.1.1.357, 2.1.1.359, 2.1.1.360, 2.1.1.362, 2.1.1.370, 2.1.1.371, 2.1.1.60). Catalysed by [histone H3]-lysine4 N-trimethyltransferase ASH1L: ASH1L; [histone H3]-lysine4 N-trimethyltransferase MLL1: KMT2A; [histone H3]-lysine4 N-trimethyltransferase MLL2: KMT2D; [histone H3]-lysine4 N-trimethyltransferase MLL3: KMT2C; [histone H3]-lysine4 N-trimethyltransferase MLL5: KMT2E; [histone H3]-lysine9 N-trimethyltransferase SUV39H: SUV39H2, SUV39H1; [histone H3]-lysine9 N-trimethyltransferase EHMT: EHMT1, EHMT2; [histone H3]-lysine4 N-trimethyltransferase SETD1: SETD1B, SETD1A; [histone H3]-lysine36 N-trimethyltransferase: SETD2; [histone H3]-lysine4 N-dimethyltransferase / [histone H3]-lysine27 N-dimethyltransferase: NSD3; [histone H3]-lysine4/36 N-trimethyltransferase SMYD: SMYD1, SMYD2, SMYD3; [histone H3]-lysine79 N-trimethyltransferase: DOT1L; [histone H4]-N-methyl-L-lysine20 N-methyltransferase: KMT5C (119933725), KMT5B (119943789); [histone H3]-lysine27 N-trimethyltransferase EZH2: EZH2; [histone H3]-lysine9 N-trimethyltransferase PRDM2: PRDM2; [histone H3]-lysine36 N-dimethyltransferase SETMAR: 119949894; [histone H3]-lysine4 N-trimethyltransferase MLL4: KMT2B; [histone H3]-lysine36 N-dimethyltransferase NSD1: NSD1; [histone H3]-lysine27 N-trimethyltransferase EZH1: EZH1; [histone H3]-lysine9 N-trimethyltransferase SETDB2: SETDB2; calmodulin-lysine N-methyltransferase: CAMKMT.
- Protein N6,N6-dimethyl-L-lysine <=> Protein N6,N6,N6-trimethyl-L-lysine. S-Adenosyl-L-methionine + Protein N6,N6-dimethyl-L-lysine <=> S-Adenosyl-L-homocysteine + Protein N6,N6,N6-trimethyl-L-lysine (R04867, EC 2.1.1.354, 2.1.1.355, 2.1.1.356, 2.1.1.359, 2.1.1.360, 2.1.1.366, 2.1.1.60). Catalysed by [histone H3]-lysine4 N-trimethyltransferase ASH1L: ASH1L; [histone H3]-lysine4 N-trimethyltransferase MLL1: KMT2A; [histone H3]-lysine4 N-trimethyltransferase MLL2: KMT2D; [histone H3]-lysine4 N-trimethyltransferase MLL3: KMT2C; [histone H3]-lysine4 N-trimethyltransferase MLL5: KMT2E; [histone H3]-lysine9 N-trimethyltransferase SUV39H: SUV39H2, SUV39H1; [histone H3]-lysine9 N-trimethyltransferase EHMT: EHMT1, EHMT2; [histone H3]-N6,N6-dimethyl-lysine9 N-methyltransferase: SETDB1 (119947199); [histone H3]-lysine4 N-trimethyltransferase SETD1: SETD1B, SETD1A; [histone H3]-lysine36 N-trimethyltransferase: SETD2; [histone H3]-lysine4 N-dimethyltransferase / [histone H3]-lysine27 N-dimethyltransferase: NSD3; [histone H3]-lysine4/36 N-trimethyltransferase SMYD: SMYD1, SMYD2, SMYD3; [histone H3]-lysine79 N-trimethyltransferase: DOT1L; [histone H3]-lysine27 N-trimethyltransferase EZH2: EZH2; [histone H3]-lysine9 N-trimethyltransferase PRDM2: PRDM2; [histone H3]-lysine4 N-trimethyltransferase MLL4: KMT2B; [histone H3]-lysine36 N-dimethyltransferase NSD1: NSD1; [histone H3]-lysine27 N-trimethyltransferase EZH1: EZH1; [histone H3]-lysine9 N-trimethyltransferase SETDB2: SETDB2; calmodulin-lysine N-methyltransferase: CAMKMT.
- Glutaminyl-tRNA <=> L-Glutamyl-tRNA(Gln). Glutaminyl-tRNA + L-Glutamate + Orthophosphate + ADP <=> L-Glutamyl-tRNA(Gln) + L-Glutamine + ATP + H2O (R03905, EC 6.3.5.7). Catalysed by aspartyl-tRNA(Asn)/glutamyl-tRNA(Gln) amidotransferase subunit A: QRSL1 (119941012); aspartyl-tRNA(Asn)/glutamyl-tRNA(Gln) amidotransferase subunit B: GATB (119935626); aspartyl-tRNA(Asn)/glutamyl-tRNA(Gln) amidotransferase subunit C: GATC (119942096).
- Chondroitin <=> Dermatan (R04104, EC 5.1.3.19). Catalysed by chondroitin-glucuronate 5-epimerase: DSE (119921707), DSEL (119928747).
- 3-Hydroxyisovaleryl-CoA <=> 3-Methylcrotonyl-CoA. 3-Hydroxyisovaleryl-CoA <=> 3-Methylcrotonyl-CoA + H2O (R04137, EC 4.2.1.17). Catalysed by enoyl-CoA hydratase: ECHS1; enoyl-CoA hydratase / 3-hydroxyacyl-CoA dehydrogenase / 3,2-trans-enoyl-CoA isomerase: EHHADH; enoyl-CoA hydratase / long-chain 3-hydroxyacyl-CoA dehydrogenase: HADHA.
- 2-Acyl-1-alkyl-sn-glycero-3-phosphate <=> 1-Alkyl-2-acylglycerol. 2-Acyl-1-alkyl-sn-glycero-3-phosphate + H2O <=> 1-Alkyl-2-acylglycerol + Orthophosphate (R04162, EC 3.1.3.4). Catalysed by phospholipid phosphatase: PLPP2, PLPP3, PLPP1, 119950251.
- Globoside <=> alpha-D-Galactosyl-(1->4)-beta-D-galactosyl-(1->4)-beta-D-glucosyl-(1<->1)-ceramide. alpha-D-Galactosyl-(1->4)-beta-D-galactosyl-(1->4)-beta-D-glucosyl-(1<->1)-ceramide + N-Acetyl-D-galactosamine <=> Globoside + H2O (R04184, EC 3.2.1.52). Catalysed by hexosaminidase: HEXA, HEXB.
- alpha-D-Galactosyl-(1->4)-beta-D-galactosyl-(1->4)-beta-D-glucosyl-(1<->1)-ceramide <=> Lactosylceramide. alpha-D-Galactosyl-(1->4)-beta-D-galactosyl-(1->4)-beta-D-glucosyl-(1<->1)-ceramide + H2O <=> D-Galactose + Lactosylceramide (R03618, EC 3.2.1.22). Catalysed by alpha-galactosidase: GLA.
- (2S,3S)-3-Hydroxy-2-methylbutanoyl-CoA <=> 2-Methylacetoacetyl-CoA. (2S,3S)-3-Hydroxy-2-methylbutanoyl-CoA + NAD+ <=> 2-Methylacetoacetyl-CoA + NADH + H+ (R04203, EC 1.1.1.178, 1.1.1.35). Catalysed by 3-hydroxyacyl-CoA dehydrogenase: HADH; enoyl-CoA hydratase / 3-hydroxyacyl-CoA dehydrogenase / 3,2-trans-enoyl-CoA isomerase: EHHADH; 3-hydroxyacyl-CoA dehydrogenase / 3-hydroxy-2-methylbutyryl-CoA dehydrogenase: HSD17B10 (119929856).
- (2S,3S)-3-Hydroxy-2-methylbutanoyl-CoA <=> 2-Methylbut-2-enoyl-CoA. (2S,3S)-3-Hydroxy-2-methylbutanoyl-CoA <=> 2-Methylbut-2-enoyl-CoA + H2O (R04204, EC 4.2.1.17). Catalysed by enoyl-CoA hydratase: ECHS1; enoyl-CoA hydratase / 3-hydroxyacyl-CoA dehydrogenase / 3,2-trans-enoyl-CoA isomerase: EHHADH; enoyl-CoA hydratase / long-chain 3-hydroxyacyl-CoA dehydrogenase: HADHA.
- 2-Methylbut-2-enoyl-CoA <=> (S)-2-Methylbutanoyl-CoA. (S)-2-Methylbutanoyl-CoA + Acceptor <=> 2-Methylbut-2-enoyl-CoA + Reduced acceptor (R03172, EC 1.3.8.1, 1.3.8.5, 1.3.8.7). Catalysed by butyryl-CoA dehydrogenase: ACADS; acyl-CoA dehydrogenase: ACADM; short-chain 2-methylacyl-CoA dehydrogenase: ACADSB.
- 2-Aminoethylphosphonate <=> CMP-2-aminoethylphosphonate. CTP + 2-Aminoethylphosphonate <=> Diphosphate + CMP-2-aminoethylphosphonate (R04247, EC 2.7.7.14). Catalysed by ethanolamine-phosphate cytidylyltransferase: PCYT2.
- CMP-2-aminoethylphosphonate <=> Diacylglyceryl-2-aminoethylphosphonate. CMP-2-aminoethylphosphonate + 1,2-Diacyl-sn-glycerol <=> CMP + Diacylglyceryl-2-aminoethylphosphonate (R04920, EC 2.7.8.1). Catalysed by ethanolaminephosphotransferase: SELENOI, 119945561; choline/ethanolamine phosphotransferase: CEPT1.
- 1-(1-Alkenyl)-sn-glycero-3-phosphoethanolamine <=> O-1-Alk-1-enyl-2-acyl-sn-glycero-3-phosphoethanolamine. Acyl-CoA + 1-(1-Alkenyl)-sn-glycero-3-phosphoethanolamine <=> CoA + O-1-Alk-1-enyl-2-acyl-sn-glycero-3-phosphoethanolamine (R04413, EC 2.3.1.121). Catalysed by lysophospholipid acyltransferase: LPCAT4.
- O-1-Alk-1-enyl-2-acyl-sn-glycero-3-phosphoethanolamine <=> 1-Alkyl-2-acylglycerophosphoethanolamine. 1-Alkyl-2-acylglycerophosphoethanolamine + 2 Ferrocytochrome b5 + Oxygen + 2 H+ <=> O-1-Alk-1-enyl-2-acyl-sn-glycero-3-phosphoethanolamine + 2 Ferricytochrome b5 + 2 H2O (R04571, EC 1.14.19.77). Catalysed by plasmanylethanolamine desaturase: 119931361.
- O-1-Alk-1-enyl-2-acyl-sn-glycero-3-phosphoethanolamine <=> 1-Alkenyl-2-acylglycerol. O-1-Alk-1-enyl-2-acyl-sn-glycero-3-phosphoethanolamine + CMP <=> 1-Alkenyl-2-acylglycerol + CDP-ethanolamine (R07384, EC 2.7.8.1). Catalysed by ethanolaminephosphotransferase: SELENOI, 119945561; choline/ethanolamine phosphotransferase: CEPT1.
- O-1-Alk-1-enyl-2-acyl-sn-glycero-3-phosphoethanolamine <=> 2-Acyl-1-(1-alkenyl)-sn-glycero-3-phosphate. O-1-Alk-1-enyl-2-acyl-sn-glycero-3-phosphoethanolamine + H2O <=> 2-Acyl-1-(1-alkenyl)-sn-glycero-3-phosphate + Ethanolamine (R07385, EC 3.1.4.4). Catalysed by phospholipase D1/2: PLD1, PLD2; phospholipase D3/4: PLD4, PLD3.
- Phosphatidylinositol-3,4,5-trisphosphate <=> 1-Phosphatidyl-D-myo-inositol 4,5-bisphosphate. Phosphatidylinositol-3,4,5-trisphosphate + H2O <=> 1-Phosphatidyl-D-myo-inositol 4,5-bisphosphate + Orthophosphate (R04513, EC 3.1.3.67). Catalysed by phosphatidylinositol-3,4,5-trisphosphate 3-phosphatase and dual-specificity protein phosphatase PTEN: PTEN.
- Phosphatidylinositol-3,4,5-trisphosphate <=> 1-Phosphatidyl-D-myo-inositol 4,5-bisphosphate. ATP + 1-Phosphatidyl-D-myo-inositol 4,5-bisphosphate <=> ADP + Phosphatidylinositol-3,4,5-trisphosphate (R04545, EC 2.7.1.153). Catalysed by phosphatidylinositol-4,5-bisphosphate 3-kinase catalytic subunit alpha/beta/delta: PIK3CB (119925316), PIK3CD (119928657), PIK3CA (119950473); phosphatidylinositol-4,5-bisphosphate 3-kinase catalytic subunit gamma: PIK3CG (119921019).
- D-Galactosyl-N-acetyl-D-galactosaminyl-(N-acetylneuraminyl)-D-galactosyl-D-glucosylceramide <=> N-Acetyl-D-galactosaminyl-(N-acetylneuraminyl)-D-galactosyl-D-glucosylceramide. D-Galactosyl-N-acetyl-D-galactosaminyl-(N-acetylneuraminyl)-D-galactosyl-D-glucosylceramide + H2O <=> N-Acetyl-D-galactosaminyl-(N-acetylneuraminyl)-D-galactosyl-D-glucosylceramide + D-Galactose (R04633, EC 3.2.1.23). Catalysed by beta-galactosidase: GLB1.
- N-Acetyl-D-galactosaminyl-(N-acetylneuraminyl)-D-galactosyl-D-glucosylceramide <=> GM3. N-Acetyl-D-galactosaminyl-(N-acetylneuraminyl)-D-galactosyl-D-glucosylceramide + H2O <=> GM3 + N-Acetyl-D-galactosamine (R04586, EC 3.2.1.52). Catalysed by hexosaminidase: HEXA, HEXB.
- GM3 <=> Lactosylceramide. Lactosylceramide + N-Acetylneuraminate <=> GM3 + H2O (R03491, EC 3.2.1.18). Catalysed by sialidase-1: NEU1; sialidase-2/3/4: NEU3, NEU4, NEU2.
- 17alpha,21-Dihydroxy-5beta-pregnane-3,11,20-trione <=> Cortisone. 17alpha,21-Dihydroxy-5beta-pregnane-3,11,20-trione + NADP+ <=> Cortisone + NADPH + H+ (R02893, EC 1.3.1.3). Catalysed by 3-oxo-5-beta-steroid 4-dehydrogenase: AKR1D1.
- Dihydrocortisol <=> Cortisol. Dihydrocortisol + NADP+ <=> Cortisol + NADPH + H+ (R02841, EC 1.3.1.3). Catalysed by 3-oxo-5-beta-steroid 4-dehydrogenase: AKR1D1.
- 21-Deoxycortisol <=> 11beta-Hydroxyprogesterone. 21-Deoxycortisol + [Oxidized NADPH---hemoprotein reductase] + H2O <=> 11beta-Hydroxyprogesterone + [Reduced NADPH---hemoprotein reductase] + Oxygen (R04852, EC 1.14.14.19). Catalysed by steroid 17alpha-monooxygenase / 17alpha-hydroxyprogesterone deacetylase: 119938334.
- 5-Hydroxyindoleacetaldehyde <=> 5-Hydroxyindoleacetate. 5-Hydroxyindoleacetaldehyde + NAD+ + H2O <=> 5-Hydroxyindoleacetate + H+ + NADH (R04903, EC 1.2.1.3). Catalysed by aldehyde dehydrogenase (NAD+): ALDH16A1, ALDH3A2, 119942005, 119942323, ALDH1B1; aldehyde dehydrogenase family 9 member A1: ALDH9A1; aldehyde dehydrogenase family 7 member A1: ALDH7A1.
- 5-Hydroxyindoleacetaldehyde <=> 5-Hydroxyindoleacetate. 5-Hydroxyindoleacetaldehyde + Oxygen + H2O <=> 5-Hydroxyindoleacetate + Hydrogen peroxide (R04904, EC 1.2.3.1). Catalysed by aldehyde oxidase: AOX1.
- 5-Hydroxykynurenamine <=> 4,6-Dihydroxyquinoline. 5-Hydroxykynurenamine + H2O + Oxygen <=> 4,6-Dihydroxyquinoline + Ammonia + Hydrogen peroxide + H2O (R04908, EC 1.4.3.4). Catalysed by monoamine oxidase: MAOA, 119940154.
- 5-Hydroxykynurenamine <=> 5-Hydroxykynurenine. 5-Hydroxykynurenamine + CO2 <=> 5-Hydroxykynurenine (R04909, EC 4.1.1.28). Catalysed by aromatic-L-amino-acid/L-tryptophan decarboxylase: DDC.
- Se-Methyl-L-selenocysteine <=> Methaneselenol. Se-Methyl-L-selenocysteine + H2O <=> Pyruvate + Ammonia + Methaneselenol (R09366, EC 4.4.1.1, 4.4.1.13). Catalysed by kynurenine---oxoglutarate transaminase / cysteine-S-conjugate beta-lyase / glutamine---phenylpyruvate transaminase: KYAT3; cystathionine gamma-lyase: 119925221, CTH.
- L-Selenocystathionine <=> Selenohomocysteine. L-Selenocystathionine + H2O <=> Selenohomocysteine + Ammonia + Pyruvate (R04941, EC 4.4.1.13). Catalysed by kynurenine---oxoglutarate transaminase / cysteine-S-conjugate beta-lyase / glutamine---phenylpyruvate transaminase: KYAT3.
- Selenohomocysteine <=> L-Selenomethionine. Selenohomocysteine + 5-Methyltetrahydropteroyltri-L-glutamate <=> L-Selenomethionine + Tetrahydropteroyltri-L-glutamate (R09365, EC 2.1.1.13). Catalysed by 5-methyltetrahydrofolate--homocysteine methyltransferase: MTR.
- L-Selenomethionine <=> Methaneselenol. L-Selenomethionine + H2O <=> Methaneselenol + Ammonia + 2-Oxobutanoate (R04770, EC 4.4.1.1). Catalysed by cystathionine gamma-lyase: 119925221, CTH.
- L-Selenomethionine <=> Selenomethionyl-tRNA(Met). ATP + L-Selenomethionine + tRNA(Met) <=> AMP + Diphosphate + Selenomethionyl-tRNA(Met) (R04773, EC 6.1.1.10). Catalysed by methionyl-tRNA synthetase: MARS2 (119930008), MARS1 (119932951).
- D-Urobilinogen <=> Bilirubin beta-diglucuronide. Bilirubin beta-diglucuronide + 2 H2O + 3 Reduced acceptor <=> D-Urobilinogen + 2 D-Glucuronate + 3 Acceptor (R04979, EC 3.2.1.31). Catalysed by beta-glucuronidase: GUSB.
- GA1 <=> GA2. GA1 + H2O <=> GA2 + D-Galactose (R05112, EC 3.2.1.23). Catalysed by beta-galactosidase: GLB1.
- GA2 <=> Lactosylceramide. GA2 + H2O <=> Lactosylceramide + N-Acetyl-D-galactosamine (R03492, EC 3.2.1.52). Catalysed by hexosaminidase: HEXA, HEXB.
- trans-3-Chloroacrylic acid <=> trans-3-Chloroallyl aldehyde. trans-3-Chloroallyl aldehyde + H2O <=> trans-3-Chloroacrylic acid + 2 H+ (R05237, EC 1.2.1.3). Catalysed by aldehyde dehydrogenase (NAD+): ALDH16A1, ALDH3A2, 119942005, 119942323, ALDH1B1.
- trans-3-Chloroallyl aldehyde <=> trans-3-Chloro-2-propene-1-ol. trans-3-Chloro-2-propene-1-ol + NAD+ <=> trans-3-Chloroallyl aldehyde + NADH + H+ (R05233, EC 1.1.1.1). Catalysed by S-(hydroxymethyl)glutathione dehydrogenase / alcohol dehydrogenase: 119947646.
- cis-3-Chloroacrylic acid <=> cis-3-Chloroallyl aldehyde. cis-3-Chloroallyl aldehyde + H2O <=> cis-3-Chloroacrylic acid + 2 H+ (R05238, EC 1.2.1.3). Catalysed by aldehyde dehydrogenase (NAD+): ALDH16A1, ALDH3A2, 119942005, 119942323, ALDH1B1.
- cis-3-Chloroallyl aldehyde <=> cis-3-Chloro-2-propene-1-ol. cis-3-Chloro-2-propene-1-ol + NAD+ <=> cis-3-Chloroallyl aldehyde + NADH + H+ (R05234, EC 1.1.1.1). Catalysed by S-(hydroxymethyl)glutathione dehydrogenase / alcohol dehydrogenase: 119947646.
- Chloroacetic acid <=> Chloroacetaldehyde. Chloroacetaldehyde + NAD+ + H2O <=> Chloroacetic acid + NADH + H+ (R05286, EC 1.2.1.3). Catalysed by aldehyde dehydrogenase (NAD+): ALDH16A1, ALDH3A2, 119942005, 119942323, ALDH1B1.
- cis-2-Chloro-4-carboxymethylenebut-2-en-1,4-olide <=> 2-Chloromaleylacetate. cis-2-Chloro-4-carboxymethylenebut-2-en-1,4-olide + H2O <=> 2-Chloromaleylacetate (R05511, EC 3.1.1.45). Catalysed by carboxymethylenebutenolidase: CMBL.
- Reduced riboflavin <=> Riboflavin. Reduced riboflavin + NADP+ <=> Riboflavin + NADPH + H+ (R05707, EC 1.5.1.30). Catalysed by biliverdin reductase / flavin reductase: BLVRB.
- 1-Phosphatidyl-1D-myo-inositol 3,5-bisphosphate <=> 1-Phosphatidyl-1D-myo-inositol 3-phosphate. ATP + 1-Phosphatidyl-1D-myo-inositol 3-phosphate <=> ADP + 1-Phosphatidyl-1D-myo-inositol 3,5-bisphosphate (R05802, EC 2.7.1.150). Catalysed by 1-phosphatidylinositol-3-phosphate 5-kinase: PIKFYVE (119945375).
- Sialyl-Tn antigen <=> Tn antigen. CMP-N-acetylneuraminate + Tn antigen <=> CMP + Sialyl-Tn antigen (R05911, EC 2.4.3.3). Catalysed by alpha-N-acetylgalactosaminide alpha-2,6-sialyltransferase (sialyltransferase 7A): ST6GALNAC1.
- GT1aalpha <=> GD1a. CMP-N-acetylneuraminate + GD1a <=> CMP + GT1aalpha (R05945). Catalysed by N-acetylgalactosaminide alpha-2,6-sialyltransferase (sialyltransferase 7F): ST6GALNAC6 (119926585).
- GQ1balpha <=> GT1b. CMP-N-acetylneuraminate + GT1b <=> CMP + GQ1balpha (R05951). Catalysed by N-acetylgalactosaminide alpha-2,6-sialyltransferase (sialyltransferase 7F): ST6GALNAC6.
- GD1a <=> GM1b. CMP-N-acetylneuraminate + GM1b <=> CMP + GD1a (R05959, EC 2.4.3.7). Catalysed by N-acetylgalactosaminide alpha-2,6-sialyltransferase (sialyltransferase 7C): ST6GALNAC3; N-acetylgalactosaminide alpha-2,6-sialyltransferase (sialyltransferase 7D): ST6GALNAC4; N-acetylgalactosaminide alpha-2,6-sialyltransferase (sialyltransferase 7E): ST6GALNAC5 (119926847); N-acetylgalactosaminide alpha-2,6-sialyltransferase (sialyltransferase 7F): ST6GALNAC6.
- Forssman antigen <=> Globoside. H2O + Forssman antigen <=> N-Acetyl-D-galactosamine + Globoside (R05966, EC 3.2.1.49). Catalysed by alpha-N-acetylgalactosaminidase: NAGA (119936895).
- Sialyl-3-paragloboside <=> IV3NeuAc,III3Fuc-nLc4Cer. GDP-L-fucose + Sialyl-3-paragloboside <=> GDP + IV3NeuAc,III3Fuc-nLc4Cer (R06075, EC 2.4.1.65, 2.4.1.-). Catalysed by galactoside 3(4)-fucosyltransferase 3: 119920826, 119923885; galactoside alpha-1,3-fucosyltransferase 6: 119921147, 119921151; galactoside alpha-1,3-fucosyltransferase 7: FUT7 (119946593).
- Fuc-Lc4Cer <=> Lc4Cer. GDP-L-fucose + Lc4Cer <=> GDP + Fuc-Lc4Cer (R06155, EC 2.4.1.65). Catalysed by galactoside 3(4)-fucosyltransferase 3: 119920826, 119923885.
- Type IA glycolipid <=> ALeb glycolipid. GDP-L-fucose + Type IA glycolipid <=> GDP + ALeb glycolipid (R06162, EC 2.4.1.65). Catalysed by galactoside 3(4)-fucosyltransferase 3: 119920826, 119923885.
- Type IA glycolipid <=> IV2Fuc-Lc4Cer. UDP-N-acetyl-D-galactosamine + IV2Fuc-Lc4Cer <=> UDP + Type IA glycolipid (R06167, EC 2.4.1.40). Catalysed by histo-blood group ABO system transferase: 119927329.
- Type II A antigen <=> IV2Fuc-nLc4Cer. UDP-N-acetyl-D-galactosamine + IV2Fuc-nLc4Cer <=> UDP + Type II A antigen (R06187, EC 2.4.1.40). Catalysed by histo-blood group ABO system transferase: 119927329.
- Type IIIH glycolipid <=> Type IIIA glycolipid. UDP-N-acetyl-D-galactosamine + Type IIIH glycolipid <=> UDP + Type IIIA glycolipid (R06197, EC 2.4.1.40). Catalysed by histo-blood group ABO system transferase: 119927329.
- 20-HETE <=> Arachidonate. Arachidonate + [Reduced NADPH---hemoprotein reductase] + Oxygen <=> 20-HETE + [Oxidized NADPH---hemoprotein reductase] + H2O (R07041, EC 1.14.14.80). Catalysed by long-chain fatty acid omega-monooxygenase: 119935614.
- 11H-14,15-EETA <=> 15(S)-HPETE. 15(S)-HPETE <=> 11H-14,15-EETA (R07043, EC 1.14.14.1). Catalysed by cytochrome P450 family 2 subfamily J: 119933691.
- 15(S)-HPETE <=> Arachidonate. Arachidonate + Oxygen <=> 15(S)-HPETE (R01593, EC 1.13.11.33). Catalysed by arachidonate 15-lipoxygenase (second type) / 8-lipoxygenase (S-type): ALOX15B.
- 15(S)-HPETE <=> (15S)-15-Hydroxy-5,8,11-cis-13-trans-eicosatetraenoate. 2 Glutathione + 15(S)-HPETE <=> Glutathione disulfide + (15S)-15-Hydroxy-5,8,11-cis-13-trans-eicosatetraenoate + H2O (R07035, EC 1.11.1.12). Catalysed by phospholipid-hydroperoxide glutathione peroxidase: GPX4.
- 15(S)-HPETE <=> 15H-11,12-EETA (R07042, EC 1.14.14.1). Catalysed by cytochrome P450 family 2 subfamily J: 119933691.
